One subsystem of AGORA2 Helicobacter pylori MALT, a genome-scale metabolic model of Helicobacter pylori MALT, version 2.01: 4 reactions and 3 genes.
Reactions are grouped by the subsystem they have in other AGORA2 strains.

1. Arogenate dehydrogenase (NAD+), EC 1.3.1.43
   L-Arogenate + Nicotinamide adenine dinucleotide <-> Carbon dioxide + Nicotinamide adenine dinucleotide - reduced + L-tyrosine  (cytoplasm)
   Genes: 1200324.3.1123_24.peg

2. Tyrosine Transaminase, EC 2.6.1.1, 2.6.1.5, 2.6.1.57, 2.6.1.9
   2-Oxoglutarate + L-tyrosine <-> 3-(4-hydroxyphenyl)pyruvate + L-glutamate  (cytoplasm)
   Genes: 1200324.3.1302_10_21.peg

3. prephenate dehydrogenase, EC 1.3.1.12
   Nicotinamide adenine dinucleotide + Prephenate -> 3-(4-hydroxyphenyl)pyruvate + Carbon dioxide + Nicotinamide adenine dinucleotide - reduced  (cytoplasm)
   Genes: 1200324.3.1123_24.peg

4. PrephenateNADP+ oxidoreductase(decarboxylating), EC 1.3.1.13
   Nicotinamide adenine dinucleotide phosphate + Prephenate -> 3-(4-hydroxyphenyl)pyruvate + Carbon dioxide + Nicotinamide adenine dinucleotide phosphate - reduced  (cytoplasm)
   Genes: A607_RS07695

Subsystem: Tyrosine metabolism